Automatically generated from KEGG database (eljungqvist/eciGEL): Starch and sucrose metabolism
Organism: an organism or community that the file does not name
19 reactions and 9 genes.

reaction | equation | compartment | EC | gene rule | PMID
cellobiose glucohydrolase | H2O + Cellobiose => 2 D-Glucose | cytosol | 3.2.1.21, 3.2.1.74 | IB49_08540 | -
alpha,alpha-Trehalose-6-phosphate phosphoglucohydrolase (reversible) | D-Glucose + D-Glucose 6-phosphate => H2O + alpha,alpha'-Trehalose 6-phosphate | cytosol | 3.2.1.93, 3.2.1.122 | IB49_13340 | -
alpha,alpha-Trehalose-6-phosphate phosphoglucohydrolase | H2O + alpha,alpha'-Trehalose 6-phosphate => D-Glucose + D-Glucose 6-phosphate | cytosol | 3.2.1.93, 3.2.1.122 | IB49_13340 | -
alpha,alpha-Trehalose-6-phosphate phosphoglucohydrolase (reversible) | D-Glucose + D-Glucose 6-phosphate => H2O + alpha,alpha'-Trehalose 6-phosphate | cytosol | 3.2.1.93, 3.2.1.122 | IB49_00695 | -
alpha,alpha-Trehalose-6-phosphate phosphoglucohydrolase | H2O + alpha,alpha'-Trehalose 6-phosphate => D-Glucose + D-Glucose 6-phosphate | cytosol | 3.2.1.93, 3.2.1.122 | IB49_00695 | -
Isomaltose 6-alpha-D-glucanohydrolase (reversible) | D-Glucose + alpha-D-Glucose => H2O + Isomaltose | cytosol | 3.2.1.10 | IB49_13340 | -
Isomaltose 6-alpha-D-glucanohydrolase | H2O + Isomaltose => D-Glucose + alpha-D-Glucose | cytosol | 3.2.1.10 | IB49_13340 | -
D-glucose-6-phosphate aldose-ketose-isomerase | D-Glucose 6-phosphate => D-Fructose 6-phosphate | cytosol | 5.3.1.9 | IB49_06610 | -
D-glucose-6-phosphate aldose-ketose-isomerase (reversible) | D-Fructose 6-phosphate => D-Glucose 6-phosphate | cytosol | 5.3.1.9 | IB49_06610 | -
D-glucose-6-phosphate aldose-ketose-isomerase | D-Glucose 6-phosphate => D-Fructose 6-phosphate | cytosol | 5.3.1.9 | IB49_02190 | -
D-glucose-6-phosphate aldose-ketose-isomerase (reversible) | D-Fructose 6-phosphate => D-Glucose 6-phosphate | cytosol | 5.3.1.9 | IB49_02190 | -
6-phospho-beta-D-glucosyl-(1->4)-D-glucose 6-phosphoglucohydrolase | H2O + 6-Phospho-beta-D-glucosyl-(1,4)-D-glucose => D-Glucose + D-Glucose 6-phosphate | cytosol | 3.2.1.86 | IB49_14730 | -
6-phospho-beta-D-glucosyl-(1->4)-D-glucose 6-phosphoglucohydrolase | H2O + 6-Phospho-beta-D-glucosyl-(1,4)-D-glucose => D-Glucose + D-Glucose 6-phosphate | cytosol | 3.2.1.86 | IB49_08530 | -
Sucrose 6-phosphate fructohydrolase | H2O + Sucrose 6-phosphate => D-Glucose 6-phosphate + D-Fructose | cytosol | 3.2.1.26 | IB49_09760 | -
R11311 | Levanbiose => Levan | cytosol | 3.2.1.65 | IB49_09760 | -
Maltose alpha-D-glucosylmutase | Maltose => alpha,alpha-Trehalose | cytosol | 5.4.99.16 | IB49_13340 | -
Maltose alpha-D-glucosylmutase (reversible) | alpha,alpha-Trehalose => Maltose | cytosol | 5.4.99.16 | IB49_13340 | -
Cyclomaltodextrin dextrin-hydrolase (decyclizing) | H2O + Cyclomaltodextrin => Maltodextrin | cytosol | 3.2.1.54 | IB49_13785 | -
Cyclomaltodextrin dextrin-hydrolase (decyclizing) (reversible) | Maltodextrin => H2O + Cyclomaltodextrin | cytosol | 3.2.1.54 | IB49_13785 | -